One subsystem of AGORA2 Enterococcus faecium E1392, a genome-scale metabolic model of Enterococcus faecium E1392, version 2.01: 10 reactions and 8 genes.

1. NAD Kinase, EC 2.7.1.23
   ATP + Nicotinamide adenine dinucleotide => ADP + proton + Nicotinamide adenine dinucleotide phosphate  (cytosol)
   Genes: OI1_RS19990

2. NAD kinase (dTTP), EC 2.7.1.23
   dTTP + Nicotinamide adenine dinucleotide => dTDP + proton + Nicotinamide adenine dinucleotide phosphate  (cytosol)
   Genes: OI1_RS19990

3. NADH peroxidase
   Hydrogen peroxide + proton + Nicotinamide adenine dinucleotide - reduced => 2 Water + Nicotinamide adenine dinucleotide  (cytosol)
   Genes: OI1_RS13750

4. Purine-Nucleoside Phosphorylase, EC 2.4.2.-, 2.4.2.1
   hydrogenphosphate + N-Ribosylnicotinamide <=> proton + Nicotinamide + alpha-D-Ribose 1-phosphate  (cytosol)
   Genes: OI1_RS15105 or OI1_RS15100

5. nicotinamidase, EC 3.5.1.19
   Water + Nicotinamide => Nicotinate + Ammonium  (cytosol)
   Genes: OI1_RS16130

6. NAPRTase, EC 2.4.2.11
   proton + Nicotinate + 5-Phospho-alpha-D-ribose 1-diphosphate => Nicotinate D-ribonucleotide + Diphosphate  (cytosol)
   Genes: OI1_RS19655

7. Nicotinate-Nucleotide Adenylyltransferase, EC 2.7.7.1, 2.7.7.18
   ATP + proton + Nicotinate D-ribonucleotide => Deamino-NAD+ + Diphosphate  (cytosol)
   Genes: 1138894.3.2854_4.peg

8. NAD synthase (nh3), EC 6.3.1.5, 6.3.5.1
   ATP + Deamino-NAD+ + Ammonium => AMP + proton + Nicotinamide adenine dinucleotide + Diphosphate  (cytosol)
   Genes: 1138894.3.2366.peg

9. Nicotinate-nucleotide dimethylbenzimidazole phosphoribosyltransferase, EC 2.4.2.21
   5,6-Dimethylbenzimidazole + Nicotinate D-ribonucleotide => N1-(5-Phospho-alpha-D-ribosyl)-5,6-dimethylbenzimidazole + proton + Nicotinate  (cytosol)

10. nucleotide phosphatase, EC 2.4.2.1
   proton + Nicotinate + alpha-D-Ribose 1-phosphate <=> Nicotinate D-ribonucleoside + hydrogenphosphate  (cytosol)
   Genes: OI1_RS15100 or OI1_RS15105

Subsystem: NAD metabolism